A KEGG organism pathway
Organism: Salmonella enterica subsp. enterica serovar Typhi Ty2 (Prokaryotes > Bacteria > Enterobacteria > Salmonella)
The steps and any description are KEGG's general ones. This genome's genes are matched to them by orthology.

Reaction sequence 1 (genes listed for only part of it):
Step 1: Palmitoyl-CoA => trans-Hexadec-2-enoyl-CoA. Palmitoyl-CoA + FAD <=> trans-Hexadec-2-enoyl-CoA + FADH2 (R01279, EC 1.3.99.-). Catalysed by acyl-CoA dehydrogenase: t2541.
Step 2: trans-Hexadec-2-enoyl-CoA <=> (S)-3-Hydroxyhexadecanoyl-CoA. (S)-3-Hydroxyhexadecanoyl-CoA <=> trans-Hexadec-2-enoyl-CoA + H2O (R04738, EC 4.2.1.17). Catalysed by 3-hydroxyacyl-CoA dehydrogenase / enoyl-CoA hydratase / 3-hydroxybutyryl-CoA epimerase: t0476; 3-hydroxyacyl-CoA dehydrogenase / enoyl-CoA hydratase / 3-hydroxybutyryl-CoA epimerase / enoyl-CoA isomerase: fadB (t3315).
Step 3: (S)-3-Hydroxyhexadecanoyl-CoA <=> 3-Oxopalmitoyl-CoA. (S)-3-Hydroxyhexadecanoyl-CoA + NAD+ <=> 3-Oxopalmitoyl-CoA + NADH + H+ (R04737, EC 1.1.1.35). Catalysed by 3-hydroxyacyl-CoA dehydrogenase / enoyl-CoA hydratase / 3-hydroxybutyryl-CoA epimerase: t0476; 3-hydroxyacyl-CoA dehydrogenase / enoyl-CoA hydratase / 3-hydroxybutyryl-CoA epimerase / enoyl-CoA isomerase: fadB.
Step 4: 3-Oxopalmitoyl-CoA <=> Tetradecanoyl-CoA + Acetyl-CoA. Tetradecanoyl-CoA + Acetyl-CoA <=> CoA + 3-Oxopalmitoyl-CoA (R03991, EC 2.3.1.16). Catalysed by acetyl-CoA acyltransferase: t0475, fadA (t3316).
Step 5: Tetradecanoyl-CoA => trans-Tetradec-2-enoyl-CoA. Tetradecanoyl-CoA + FAD <=> trans-Tetradec-2-enoyl-CoA + FADH2 (R03990, EC 1.3.99.-). Catalysed by acyl-CoA dehydrogenase: t2541.
Step 6: trans-Tetradec-2-enoyl-CoA <=> (S)-3-Hydroxytetradecanoyl-CoA. (S)-3-Hydroxytetradecanoyl-CoA <=> trans-Tetradec-2-enoyl-CoA + H2O (R04740, EC 4.2.1.17). Catalysed by 3-hydroxyacyl-CoA dehydrogenase / enoyl-CoA hydratase / 3-hydroxybutyryl-CoA epimerase: t0476; 3-hydroxyacyl-CoA dehydrogenase / enoyl-CoA hydratase / 3-hydroxybutyryl-CoA epimerase / enoyl-CoA isomerase: fadB.
Step 7: (S)-3-Hydroxytetradecanoyl-CoA <=> 3-Oxotetradecanoyl-CoA. (S)-3-Hydroxytetradecanoyl-CoA + NAD+ <=> 3-Oxotetradecanoyl-CoA + NADH (R04739, EC 1.1.1.35). Catalysed by 3-hydroxyacyl-CoA dehydrogenase / enoyl-CoA hydratase / 3-hydroxybutyryl-CoA epimerase: t0476; 3-hydroxyacyl-CoA dehydrogenase / enoyl-CoA hydratase / 3-hydroxybutyryl-CoA epimerase / enoyl-CoA isomerase: fadB.
Step 8: 3-Oxotetradecanoyl-CoA <=> Lauroyl-CoA + Acetyl-CoA. Lauroyl-CoA + Acetyl-CoA <=> CoA + 3-Oxotetradecanoyl-CoA (R03858, EC 2.3.1.16). Catalysed by acetyl-CoA acyltransferase: t0475, fadA.
Step 9: Lauroyl-CoA => 2-trans-Dodecenoyl-CoA. Lauroyl-CoA + FAD <=> 2-trans-Dodecenoyl-CoA + FADH2 (R03857, EC 1.3.99.-). Catalysed by acyl-CoA dehydrogenase: t2541.
Step 10: 2-trans-Dodecenoyl-CoA <=> (S)-3-Hydroxydodecanoyl-CoA. (S)-3-Hydroxydodecanoyl-CoA <=> 2-trans-Dodecenoyl-CoA + H2O (R04170, EC 4.2.1.17). Catalysed by 3-hydroxyacyl-CoA dehydrogenase / enoyl-CoA hydratase / 3-hydroxybutyryl-CoA epimerase: t0476; 3-hydroxyacyl-CoA dehydrogenase / enoyl-CoA hydratase / 3-hydroxybutyryl-CoA epimerase / enoyl-CoA isomerase: fadB.
Step 11: (S)-3-Hydroxydodecanoyl-CoA <=> 3-Oxododecanoyl-CoA. (S)-3-Hydroxydodecanoyl-CoA + NAD+ <=> 3-Oxododecanoyl-CoA + NADH + H+ (R04741, EC 1.1.1.35). Catalysed by 3-hydroxyacyl-CoA dehydrogenase / enoyl-CoA hydratase / 3-hydroxybutyryl-CoA epimerase: t0476; 3-hydroxyacyl-CoA dehydrogenase / enoyl-CoA hydratase / 3-hydroxybutyryl-CoA epimerase / enoyl-CoA isomerase: fadB.
Step 12: 3-Oxododecanoyl-CoA <=> Decanoyl-CoA + Acetyl-CoA. Decanoyl-CoA + Acetyl-CoA <=> CoA + 3-Oxododecanoyl-CoA (R04742, EC 2.3.1.16). Catalysed by acetyl-CoA acyltransferase: t0475, fadA.
Step 13: Decanoyl-CoA => trans-Dec-2-enoyl-CoA. Decanoyl-CoA + FAD <=> trans-Dec-2-enoyl-CoA + FADH2 (R04754, EC 1.3.99.-). Catalysed by acyl-CoA dehydrogenase: t2541.
Step 14: trans-Dec-2-enoyl-CoA <=> (S)-Hydroxydecanoyl-CoA. (S)-Hydroxydecanoyl-CoA <=> trans-Dec-2-enoyl-CoA + H2O (R04744, EC 4.2.1.17). Catalysed by 3-hydroxyacyl-CoA dehydrogenase / enoyl-CoA hydratase / 3-hydroxybutyryl-CoA epimerase: t0476; 3-hydroxyacyl-CoA dehydrogenase / enoyl-CoA hydratase / 3-hydroxybutyryl-CoA epimerase / enoyl-CoA isomerase: fadB.
Step 15: (S)-Hydroxydecanoyl-CoA <=> 3-Oxodecanoyl-CoA. Reaction R04743. No gene is listed for this step.
Step 16: 3-Oxodecanoyl-CoA <=> Octanoyl-CoA + Acetyl-CoA. Octanoyl-CoA + Acetyl-CoA <=> CoA + 3-Oxodecanoyl-CoA (R03778, EC 2.3.1.16). Catalysed by acetyl-CoA acyltransferase: t0475, fadA.
Step 17: Octanoyl-CoA => trans-Oct-2-enoyl-CoA. Octanoyl-CoA + FAD <=> trans-Oct-2-enoyl-CoA + FADH2 (R03777, EC 1.3.99.-). Catalysed by acyl-CoA dehydrogenase: t2541.
Step 18: trans-Oct-2-enoyl-CoA <=> (S)-3-Hydroxyoctanoyl-CoA. (S)-3-Hydroxyoctanoyl-CoA <=> trans-Oct-2-enoyl-CoA + H2O (R04746, EC 4.2.1.17). Catalysed by 3-hydroxyacyl-CoA dehydrogenase / enoyl-CoA hydratase / 3-hydroxybutyryl-CoA epimerase: t0476; 3-hydroxyacyl-CoA dehydrogenase / enoyl-CoA hydratase / 3-hydroxybutyryl-CoA epimerase / enoyl-CoA isomerase: fadB.
Step 19: (S)-3-Hydroxyoctanoyl-CoA <=> 3-Oxooctanoyl-CoA. (S)-3-Hydroxyoctanoyl-CoA + NAD+ <=> 3-Oxooctanoyl-CoA + NADH + H+ (R04745, EC 1.1.1.35). Catalysed by 3-hydroxyacyl-CoA dehydrogenase / enoyl-CoA hydratase / 3-hydroxybutyryl-CoA epimerase: t0476; 3-hydroxyacyl-CoA dehydrogenase / enoyl-CoA hydratase / 3-hydroxybutyryl-CoA epimerase / enoyl-CoA isomerase: fadB.
Step 20: 3-Oxooctanoyl-CoA <=> Hexanoyl-CoA + Acetyl-CoA. Hexanoyl-CoA + Acetyl-CoA <=> CoA + 3-Oxooctanoyl-CoA (R04747, EC 2.3.1.16). Catalysed by acetyl-CoA acyltransferase: t0475, fadA.
Step 21: Hexanoyl-CoA => trans-Hex-2-enoyl-CoA. Hexanoyl-CoA + FAD <=> trans-Hex-2-enoyl-CoA + FADH2 (R04751, EC 1.3.99.-). Catalysed by acyl-CoA dehydrogenase: t2541.
Step 22: trans-Hex-2-enoyl-CoA <=> (S)-Hydroxyhexanoyl-CoA. (S)-Hydroxyhexanoyl-CoA <=> trans-Hex-2-enoyl-CoA + H2O (R04749, EC 4.2.1.17). Catalysed by 3-hydroxyacyl-CoA dehydrogenase / enoyl-CoA hydratase / 3-hydroxybutyryl-CoA epimerase: t0476; 3-hydroxyacyl-CoA dehydrogenase / enoyl-CoA hydratase / 3-hydroxybutyryl-CoA epimerase / enoyl-CoA isomerase: fadB.
Step 23: (S)-Hydroxyhexanoyl-CoA <=> 3-Oxohexanoyl-CoA. (S)-Hydroxyhexanoyl-CoA + NAD+ <=> 3-Oxohexanoyl-CoA + NADH + H+ (R04748, EC 1.1.1.35). Catalysed by 3-hydroxyacyl-CoA dehydrogenase / enoyl-CoA hydratase / 3-hydroxybutyryl-CoA epimerase: t0476; 3-hydroxyacyl-CoA dehydrogenase / enoyl-CoA hydratase / 3-hydroxybutyryl-CoA epimerase / enoyl-CoA isomerase: fadB.
Step 24: 3-Oxohexanoyl-CoA <=> Butanoyl-CoA + Acetyl-CoA. Acetyl-CoA + Butanoyl-CoA <=> CoA + 3-Oxohexanoyl-CoA (R01177, EC 2.3.1.16, 2.3.1.9). Catalysed by acetyl-CoA C-acetyltransferase: yqeF (t2929); acetyl-CoA acyltransferase: t0475, fadA.
Step 25: Butanoyl-CoA => Crotonoyl-CoA. Butanoyl-CoA + FAD <=> FADH2 + Crotonoyl-CoA (R01175, EC 1.3.99.-). Catalysed by acyl-CoA dehydrogenase: t2541.
Step 26: Crotonoyl-CoA <=> (S)-3-Hydroxybutanoyl-CoA. (S)-3-Hydroxybutanoyl-CoA <=> Crotonoyl-CoA + H2O (R03026, EC 4.2.1.17). Catalysed by 3-hydroxyacyl-CoA dehydrogenase / enoyl-CoA hydratase / 3-hydroxybutyryl-CoA epimerase: t0476; 3-hydroxyacyl-CoA dehydrogenase / enoyl-CoA hydratase / 3-hydroxybutyryl-CoA epimerase / enoyl-CoA isomerase: fadB.
Step 27: (S)-3-Hydroxybutanoyl-CoA <=> Acetoacetyl-CoA. (S)-3-Hydroxybutanoyl-CoA + NAD+ <=> Acetoacetyl-CoA + NADH + H+ (R01975, EC 1.1.1.35). Catalysed by 3-hydroxyacyl-CoA dehydrogenase / enoyl-CoA hydratase / 3-hydroxybutyryl-CoA epimerase: t0476; 3-hydroxyacyl-CoA dehydrogenase / enoyl-CoA hydratase / 3-hydroxybutyryl-CoA epimerase / enoyl-CoA isomerase: fadB.
Step 28: Acetoacetyl-CoA <=> Acetyl-CoA. 2 Acetyl-CoA <=> CoA + Acetoacetyl-CoA (R00238, EC 2.3.1.16, 2.3.1.9). Catalysed by acetyl-CoA C-acetyltransferase: yqeF; acetyl-CoA acyltransferase: t0475, fadA.

Further reactions:
  Hexadecanoic acid <=> Palmitoyl-CoA. ATP + Hexadecanoic acid + CoA <=> AMP + Palmitoyl-CoA + Diphosphate (R01280, EC 6.2.1.3). Catalysed by long-chain-fatty-acid---CoA ligase: fadD (t1059).
  (S)-3-Hydroxybutanoyl-CoA <=> (R)-3-Hydroxybutanoyl-CoA (R03276, EC 5.1.2.3). Catalysed by 3-hydroxyacyl-CoA dehydrogenase / enoyl-CoA hydratase / 3-hydroxybutyryl-CoA epimerase: t0476; 3-hydroxyacyl-CoA dehydrogenase / enoyl-CoA hydratase / 3-hydroxybutyryl-CoA epimerase / enoyl-CoA isomerase: fadB.
  Acyl-carrier protein + Long-chain fatty acid <=> Long-chain acyl-[acyl-carrier protein]. ATP + Long-chain fatty acid + Acyl-carrier protein <=> AMP + Diphosphate + Long-chain acyl-[acyl-carrier protein] (R01406, EC 6.2.1.20). Catalysed by acyl-[acyl-carrier-protein]-phospholipid O-acyltransferase / long-chain-fatty-acid--[acyl-carrier-protein] ligase: aas (t2919).
  cis,cis-3,6-Dodecadienoyl-CoA <=> trans,cis-Lauro-2,6-dienoyl-CoA (R04756, EC 5.3.3.8). Catalysed by 3-hydroxyacyl-CoA dehydrogenase / enoyl-CoA hydratase / 3-hydroxybutyryl-CoA epimerase / enoyl-CoA isomerase: fadB.
  Primary alcohol <=> Aldehyde. Primary alcohol + NAD+ <=> Aldehyde + NADH + H+ (R00623, EC 1.1.1.1). Catalysed by alcohol dehydrogenase: t3575; acetaldehyde dehydrogenase / alcohol dehydrogenase: adh (t1660); alcohol dehydrogenase, propanol-preferring: adhP (t1482).

Name of this pathway: Fatty acid degradation - Salmonella enterica subsp. enterica serovar Typhi Ty2
KEGG pathway stt00071
Class: Metabolism > Lipid metabolism

Modules complete in this genome:
  beta-Oxidation, acyl-CoA synthesis (M00086)
  beta-Oxidation (M00087)
